One subsystem of 28189.7 (emmamglass/PATHGENN), a genome-scale metabolic model of Capnocytophaga cynodegmi: 5 reactions and 13 genes.
The model file names no subsystems; reactions are grouped by the subsystem or pathway that their identifiers have in BiGG, VMH, KEGG or MetaCyc, so a group may be only a fragment of its pathway.
The model names genes by KEGG entries, such as ccyn:CGC48_03060. These are probably homologs, not this organism's own genes.

1. GLUTATHIONE PEROXIDASE 6, EC 1.11.1.9
   H2O2 + 2 GSH => 2 H2O + Oxidized glutathione  (cytosol)
   Genes: ccyn:CGC48_03060 or sht:KO02_05510

2. Cytosol Aminopeptidase, EC 3.4.11.1, 3.4.11.2, 3.4.11.23
   R-S-Cysteinylglycine + H2O <=> Glycine + R-S-Alanine  (cytosol)
   Genes: psyn:E9099_13320 or nit:NAL212_2064 or nco:AAW31_09975 or ccyn:CGC48_09920 or ccyn:CGC48_04120 or ccyn:CGC48_05035 or tid:Thein_1728 or ccyn:CGC48_03450 or aman:B6F84_01455

3. L-cysteinylglycine dipeptidase, EC 3.4.11.1, 3.4.11.2, 3.4.11.23
   Cys-Gly + H2O <=> L-Cysteine + Glycine  (cytosol)
   Genes: psyn:E9099_13320 or nit:NAL212_2064 or nco:AAW31_09975 or ccyn:CGC48_09920 or ccyn:CGC48_04120 or ccyn:CGC48_05035 or tid:Thein_1728 or ccyn:CGC48_03450 or aman:B6F84_01455

4. S-adenosylmethioninamine:cadaverine 3-aminopropyltransferase, EC 2.5.1.16
   Cadaverine + S-Adenosylmethioninamine <=> Aminopropylcadaverine + H+ + 5-Methylthioadenosine  (cytosol)
   Genes: ccyn:CGC48_06415

5. Isocitrate Dehydrogenase (Nadp+), EC 1.1.1.42
   NADP + Isocitrate => NADPH + CO2 + 2-Oxoglutarate  (cytosol)
   Genes: ccyn:CGC48_08305

Subsystem: Glutathione metabolism